Peptide metabolism in Cryptobacterium curtum DSM 15641
Subsystem of AGORA 1.03 Cryptobacterium curtum DSM 15641, a genome-scale metabolic model of Cryptobacterium curtum DSM 15641. It holds 18 reactions and 2 genes.

1. Hydrolysis of L-alanyl-L-aspartate (ALAASP1c)
   L-alanyl-L-aspartate + H2O <=> L-alanine + L-aspartate(1-)  (cytosol)
   Genes: g.1643.peg.997 or g.1643.peg.546

2. Hydrolysis of L-alanyl-L-glutamine (ALAGLN1c)
   L-alanyl-L-glutamine + H2O <=> L-alanine + L-glutamine  (cytosol)
   Genes: g.1643.peg.997 or g.1643.peg.546

3. Hydrolysis of L-alanyl-L-glutamate (ALAGLU1c)
   L-alanyl-L-glutamate + H2O <=> L-alanine + L-glutamate(1-)  (cytosol)
   Genes: g.1643.peg.997 or g.1643.peg.546

4. Hydrolysis of L-alanylglycine (ALAGLY1c)
   L-alanylglycine + H2O <=> L-alanine + Glycine  (cytosol)
   Genes: g.1643.peg.997 or g.1643.peg.546

5. Hydrolysis of L-alanyl-L-histidine (ALAHIS1c)
   L-alanyl-L-histidine + H2O <=> L-alanine + L-histidine  (cytosol)
   Genes: g.1643.peg.997 or g.1643.peg.546

6. Hydrolysis of L-alanyl-L-leucine (ALALEU1c)
   L-alanyl-L-leucine + H2O <=> L-alanine + L-leucine  (cytosol)
   Genes: g.1643.peg.997 or g.1643.peg.546

7. Hydrolysis of L-alanyl-L-threonine (ALATHR1c)
   L-alanyl-L-threonine + H2O <=> L-alanine + L-threonine  (cytosol)
   Genes: g.1643.peg.997 or g.1643.peg.546

8. Hydrolysis of L-methionyl-L-alanine (METALA1c)
   H2O + L-methionyl-L-alanine <=> L-alanine + L-methionine  (cytosol)
   Genes: g.1643.peg.997 or g.1643.peg.546

9. Hydrolysis of Glycyl-L-methionine (GLYMET1c)
   Glycyl-L-methionine + H2O <=> Glycine + L-methionine  (cytosol)
   Genes: g.1643.peg.997 or g.1643.peg.546

10. Hydrolysis of Glycyl-L-asparagine (GLYASN1c)
   Glycyl-L-asparagine + H2O <=> L-asparagine + Glycine  (cytosol)
   Genes: g.1643.peg.997 or g.1643.peg.546

11. Hydrolysis of Glycyl-L-aspartate (GLYASP1c)
   Glycyl-L-aspartate + H2O <=> L-aspartate(1-) + Glycine  (cytosol)
   Genes: g.1643.peg.997 or g.1643.peg.546

12. Hydrolysis of Glycyl-L-glutamine (GLYGLN1c)
   Glycyl-L-glutamine + H2O <=> L-glutamine + Glycine  (cytosol)
   Genes: g.1643.peg.997 or g.1643.peg.546

13. Hydrolysis of Glycyl-L-glutamate (GLYGLU1c)
   Glycyl-L-glutamate + H2O <=> L-glutamate(1-) + Glycine  (cytosol)
   Genes: g.1643.peg.997 or g.1643.peg.546

14. Hydrolysis of Glycylleucine (GLYLEUHYDROc), EC 3.4.11.2
   Glycylleucine + H2O <=> Glycine + L-leucine  (cytosol)
   Genes: g.1643.peg.997 or g.1643.peg.546

15. Hydrolysis of Glycylphenylalanine (GLYPHEHYc), EC 3.4.11.2, 3.4.13
   Glycylphenylalanine + H2O <=> Glycine + L-phenylalanine  (cytosol)
   Genes: g.1643.peg.997 or g.1643.peg.546

16. Hydrolysis of Prolylglycine (GLYPROPRO1c), EC 3.4.13.18
   Glycylproline + H2O <=> Glycine + L-proline  (cytosol)
   Genes: g.1643.peg.997 or g.1643.peg.546

17. Hydrolysis of Glycyl-L-tyrosine (GLYTYR1c)
   Glycyl-L-tyrosine + H2O <=> Glycine + L-tyrosine  (cytosol)
   Genes: g.1643.peg.997 or g.1643.peg.546

18. Gly-Cys aminopeptidase (AMPTASEGC)
   Gly-Cys + H2O => L-cysteine + Glycine  (cytosol)
   Genes: g.1643.peg.997 or g.1643.peg.546